Roseburia intestinalis L1-82 (danielriosgarza/hungerGamesModel): Vitamin B6 metabolism
Organism: Roseburia intestinalis
5 reactions and 6 genes.

- 2-Amino-3-oxo-4-phosphonooxybutyrate + H+ => 3-Amino-2-oxopropyl phosphate + CO2 in the cytoplasm. 4-hydroxythreonine-4-phosphate dehydrogenase, no gene assigned.
- D-Erythrose 4-phosphate + H2O + NAD+ <=> 4-Phospho-D-erythronate + 2 H+ + NADH in the cytoplasm. Erythrose 4-phosphate dehydrogenase (EC 1.2.1.72), encoded by 536231.5.peg.2673.
- Glyceraldehyde 3-phosphate + L-glutamine + D-ribulose 5-phosphate(2-) => L-glutamate(1-) + 3 H2O + H+ + phosphate + Pyridoxal 5-phosphate in the cytoplasm. Pyridoxine biosynthesis glutamine amidotransferase, encoded by (536231.5.peg.2022 and 536231.5.peg.2023) or 536231.5.peg.3194.
- L-glutamate(1-) + 2-Oxo-3-hydroxy-4-phosphobutanoate <=> 2-Oxoglutarate + O-Phospho-4-hydroxy-L-threonine in the cytoplasm. O-Phospho-4-hydroxy-L-threonine:2-oxoglutarate aminotransferase (EC 2.6.1.52), encoded by 536231.5.peg.1666.
- H2O + O-Phospho-4-hydroxy-L-threonine => 4-Hydroxy-L-threonine + phosphate in the cytoplasm. 4-Hydroxy-L-threonine synthase (EC 4.2.3, 4.2.3.1), encoded by 536231.5.peg.2609.

Genes: 536231.5.peg.2609, 536231.5.peg.2673, 536231.5.peg.1666, 536231.5.peg.2022, 536231.5.peg.2023, 536231.5.peg.3194